A KEGG organism pathway
Organism: Xanthomonas theicola (Prokaryotes > Bacteria > other Gammaproteobacteria > Xanthomonas)
Projected from a reference pathway through KEGG orthologs, so not all of it need apply to this organism.
Only part of this genome's gene assignments is listed here.

Reaction sequence 1
Step 1: Pyruvate => (S)-2-Acetolactate. (S)-2-Acetolactate + CO2 <=> 2 Pyruvate (R00226, EC 2.2.1.6). Catalysed by acetolactate synthase I/II/III large subunit: G4Q83_16765; acetolactate synthase II small subunit: G4Q83_16760.
Step 2: (S)-2-Acetolactate <=> 3-Hydroxy-3-methyl-2-oxobutanoic acid (R05071, EC 1.1.1.86). Catalysed by ketol-acid reductoisomerase: ilvC (G4Q83_16770).
Step 3: 3-Hydroxy-3-methyl-2-oxobutanoic acid => (R)-2,3-Dihydroxy-3-methylbutanoate. (R)-2,3-Dihydroxy-3-methylbutanoate + NADP+ <=> 3-Hydroxy-3-methyl-2-oxobutanoic acid + NADPH + H+ (R04440, EC 1.1.1.86). Catalysed by ketol-acid reductoisomerase: ilvC.
* Alternative to steps 2-3: (S)-2-Acetolactate => (R)-2,3-Dihydroxy-3-methylbutanoate. (R)-2,3-Dihydroxy-3-methylbutanoate + NADP+ <=> (S)-2-Acetolactate + NADPH + H+ (R04439, EC 1.1.1.86). Catalysed by ketol-acid reductoisomerase: ilvC.
Step 4: (R)-2,3-Dihydroxy-3-methylbutanoate => 3-Methyl-2-oxobutanoic acid. (R)-2,3-Dihydroxy-3-methylbutanoate <=> 3-Methyl-2-oxobutanoic acid + H2O (R04441, EC 4.2.1.9). Catalysed by dihydroxy-acid dehydratase: ilvD (G4Q83_17915).
Step 5: 3-Methyl-2-oxobutanoic acid <=> L-Valine. L-Valine + 2-Oxoglutarate <=> 3-Methyl-2-oxobutanoic acid + L-Glutamate (R01214, EC 2.6.1.42). Catalysed by branched-chain amino acid aminotransferase: G4Q83_22205.
Step 6: New starting compound: 2-Oxobutanoate => (S)-2-Aceto-2-hydroxybutanoate. Pyruvate + 2-Oxobutanoate <=> (S)-2-Aceto-2-hydroxybutanoate + CO2 (R08648, EC 2.2.1.6). Catalysed by acetolactate synthase I/II/III large subunit: G4Q83_16765; acetolactate synthase II small subunit: G4Q83_16760.
Step 7: (S)-2-Aceto-2-hydroxybutanoate <=> (R)-3-Hydroxy-3-methyl-2-oxopentanoate (R05069, EC 1.1.1.86). Catalysed by ketol-acid reductoisomerase: ilvC.
Step 8: (R)-3-Hydroxy-3-methyl-2-oxopentanoate => (R)-2,3-Dihydroxy-3-methylpentanoate. (R)-2,3-Dihydroxy-3-methylpentanoate + NADP+ <=> (R)-3-Hydroxy-3-methyl-2-oxopentanoate + NADPH + H+ (R05068, EC 1.1.1.86). Catalysed by ketol-acid reductoisomerase: ilvC.
Step 9: (R)-2,3-Dihydroxy-3-methylpentanoate => (S)-3-Methyl-2-oxopentanoic acid. (R)-2,3-Dihydroxy-3-methylpentanoate <=> (S)-3-Methyl-2-oxopentanoic acid + H2O (R05070, EC 4.2.1.9). Catalysed by dihydroxy-acid dehydratase: ilvD.
Step 10: (S)-3-Methyl-2-oxopentanoic acid <=> L-Isoleucine. L-Isoleucine + 2-Oxoglutarate <=> (S)-3-Methyl-2-oxopentanoic acid + L-Glutamate (R02199, EC 2.6.1.42). Catalysed by branched-chain amino acid aminotransferase: G4Q83_22205.

Reaction sequence 2
Step 1: L-Aspartate => 4-Phospho-L-aspartate. ATP + L-Aspartate <=> ADP + 4-Phospho-L-aspartate (R00480, EC 2.7.2.4). Catalysed by bifunctional aspartokinase / homoserine dehydrogenase 1: thrA (G4Q83_09560); bifunctional diaminopimelate decarboxylase / aspartate kinase: G4Q83_06625.
Step 2: 4-Phospho-L-aspartate => L-Aspartate 4-semialdehyde. L-Aspartate 4-semialdehyde + Orthophosphate + NADP+ <=> 4-Phospho-L-aspartate + NADPH + H+ (R02291, EC 1.2.1.11). Catalysed by aspartate-semialdehyde dehydrogenase: G4Q83_02025.
Step 3: L-Aspartate 4-semialdehyde => (2S,4S)-4-Hydroxy-2,3,4,5-tetrahydrodipicolinate. L-Aspartate 4-semialdehyde + Pyruvate <=> (2S,4S)-4-Hydroxy-2,3,4,5-tetrahydrodipicolinate + H2O (R10147, EC 4.3.3.7). Catalysed by 4-hydroxy-tetrahydrodipicolinate synthase: G4Q83_10050.
Step 4: (2S,4S)-4-Hydroxy-2,3,4,5-tetrahydrodipicolinate => 2,3,4,5-Tetrahydrodipicolinate. 2,3,4,5-Tetrahydrodipicolinate + NAD+ + H2O <=> (2S,4S)-4-Hydroxy-2,3,4,5-tetrahydrodipicolinate + NADH + H+ (R04198, EC 1.17.1.8). Catalysed by 4-hydroxy-tetrahydrodipicolinate reductase: G4Q83_04620. Alternatively: 2,3,4,5-Tetrahydrodipicolinate + NADP+ + H2O <=> (2S,4S)-4-Hydroxy-2,3,4,5-tetrahydrodipicolinate + NADPH + H+ (R04199, EC 1.17.1.8). Catalysed by 4-hydroxy-tetrahydrodipicolinate reductase: G4Q83_04620.
Step 5: 2,3,4,5-Tetrahydrodipicolinate => N-Succinyl-2-L-amino-6-oxoheptanedioate. Succinyl-CoA + 2,3,4,5-Tetrahydrodipicolinate + H2O <=> CoA + N-Succinyl-2-L-amino-6-oxoheptanedioate (R04365, EC 2.3.1.117). Catalysed by 2,3,4,5-tetrahydropyridine-2,6-dicarboxylate N-succinyltransferase: dapD (G4Q83_13320).
Step 6: N-Succinyl-2-L-amino-6-oxoheptanedioate => N-Succinyl-LL-2,6-diaminoheptanedioate. N-Succinyl-LL-2,6-diaminoheptanedioate + 2-Oxoglutarate <=> N-Succinyl-2-L-amino-6-oxoheptanedioate + L-Glutamate (R04475, EC 2.6.1.17). Catalysed by acetylornithine/N-succinyldiaminopimelate aminotransferase: G4Q83_01580.
Step 7: N-Succinyl-LL-2,6-diaminoheptanedioate => LL-2,6-Diaminoheptanedioate. N-Succinyl-LL-2,6-diaminoheptanedioate + H2O <=> Succinate + LL-2,6-Diaminoheptanedioate (R02734, EC 3.5.1.18). Catalysed by succinyl-diaminopimelate desuccinylase: dapE (G4Q83_13310).
Step 8: LL-2,6-Diaminoheptanedioate <=> meso-2,6-Diaminoheptanedioate (R02735, EC 5.1.1.7). Catalysed by diaminopimelate epimerase: G4Q83_15865.
Step 9: meso-2,6-Diaminoheptanedioate => L-Lysine. meso-2,6-Diaminoheptanedioate <=> L-Lysine + CO2 (R00451, EC 4.1.1.20). Catalysed by diaminopimelate decarboxylase: G4Q83_07050; bifunctional diaminopimelate decarboxylase / aspartate kinase: G4Q83_06625.

Reaction sequence 3
Step 1: 5-Phospho-alpha-D-ribose 1-diphosphate => 1-(5-Phospho-D-ribosyl)-ATP. 1-(5-Phospho-D-ribosyl)-ATP + Diphosphate <=> ATP + 5-Phospho-alpha-D-ribose 1-diphosphate (R01071, EC 2.4.2.17). Catalysed by ATP phosphoribosyltransferase: G4Q83_07605.
Step 2: 1-(5-Phospho-D-ribosyl)-ATP => Phosphoribosyl-AMP. 1-(5-Phospho-D-ribosyl)-ATP + H2O <=> Phosphoribosyl-AMP + Diphosphate (R04035, EC 3.6.1.31). Catalysed by phosphoribosyl-AMP cyclohydrolase / phosphoribosyl-ATP pyrophosphohydrolase: G4Q83_07640.
Step 3: Phosphoribosyl-AMP => 5-(5-Phospho-D-ribosylaminoformimino)-1-(5-phosphoribosyl)-imidazole-4-carboxamide. Phosphoribosyl-AMP + H2O <=> 5-(5-Phospho-D-ribosylaminoformimino)-1-(5-phosphoribosyl)-imidazole-4-carboxamide (R04037, EC 3.5.4.19). Catalysed by phosphoribosyl-AMP cyclohydrolase / phosphoribosyl-ATP pyrophosphohydrolase: G4Q83_07640.
Step 4: 5-(5-Phospho-D-ribosylaminoformimino)-1-(5-phosphoribosyl)-imidazole-4-carboxamide <=> N-(5'-Phospho-D-1'-ribulosylformimino)-5-amino-1-(5''-phospho-D-ribosyl)-4-imidazolecarboxamide (R04640, EC 5.3.1.16). Catalysed by phosphoribosylformimino-5-aminoimidazole carboxamide ribotide isomerase: hisA (G4Q83_07630).
Step 5: N-(5'-Phospho-D-1'-ribulosylformimino)-5-amino-1-(5''-phospho-D-ribosyl)-4-imidazolecarboxamide => D-erythro-1-(Imidazol-4-yl)glycerol 3-phosphate. N-(5'-Phospho-D-1'-ribulosylformimino)-5-amino-1-(5''-phospho-D-ribosyl)-4-imidazolecarboxamide + L-Glutamine <=> D-erythro-1-(Imidazol-4-yl)glycerol 3-phosphate + 1-(5'-Phosphoribosyl)-5-amino-4-imidazolecarboxamide + L-Glutamate (R04558, EC 4.3.2.10). Catalysed by imidazole glycerol-phosphate synthase subunit HisF: hisF (G4Q83_07635); imidazole glycerol-phosphate synthase subunit HisH: hisH (G4Q83_07625).
Step 6: D-erythro-1-(Imidazol-4-yl)glycerol 3-phosphate => 3-(Imidazol-4-yl)-2-oxopropyl phosphate. D-erythro-1-(Imidazol-4-yl)glycerol 3-phosphate <=> 3-(Imidazol-4-yl)-2-oxopropyl phosphate + H2O (R03457, EC 4.2.1.19). Catalysed by imidazoleglycerol-phosphate dehydratase / histidinol-phosphatase: hisB (G4Q83_07620).
Step 7: 3-(Imidazol-4-yl)-2-oxopropyl phosphate => L-Histidinol phosphate. L-Histidinol phosphate + 2-Oxoglutarate <=> 3-(Imidazol-4-yl)-2-oxopropyl phosphate + L-Glutamate (R03243, EC 2.6.1.9). Catalysed by histidinol-phosphate aminotransferase: G4Q83_01610, G4Q83_07615, G4Q83_18785.
Step 8: L-Histidinol phosphate => L-Histidinol. L-Histidinol phosphate + H2O <=> L-Histidinol + Orthophosphate (R03013, EC 3.1.3.15). Catalysed by imidazoleglycerol-phosphate dehydratase / histidinol-phosphatase: hisB.
Step 9: L-Histidinol => L-Histidinal. L-Histidinol + NAD+ <=> L-Histidinal + NADH + H+ (R03012, EC 1.1.1.23). Catalysed by histidinol dehydrogenase: hisD (G4Q83_07610).
Step 10: L-Histidinal => L-Histidine. L-Histidinal + H2O + NAD+ <=> L-Histidine + NADH + H+ (R01163, EC 1.1.1.23). Catalysed by histidinol dehydrogenase: hisD.

Reaction sequence 4
Step 1: L-Glutamate => N-Acetyl-L-glutamate. Acetyl-CoA + L-Glutamate <=> CoA + N-Acetyl-L-glutamate (R00259, EC 2.3.1.1). Catalysed by bifunctional N-acetylglutamate synthase/kinase: G4Q83_12315.
Step 2: N-Acetyl-L-glutamate => N-Acetyl-L-glutamate 5-phosphate. ATP + N-Acetyl-L-glutamate <=> ADP + N-Acetyl-L-glutamate 5-phosphate (R02649, EC 2.7.2.8). Catalysed by bifunctional N-acetylglutamate synthase/kinase: G4Q83_12315.
Step 3: N-Acetyl-L-glutamate 5-phosphate => N-Acetyl-L-glutamate 5-semialdehyde. N-Acetyl-L-glutamate 5-semialdehyde + Orthophosphate + NADP+ <=> N-Acetyl-L-glutamate 5-phosphate + NADPH + H+ (R03443, EC 1.2.1.38). Catalysed by N-acetyl-gamma-glutamyl-phosphate reductase: G4Q83_12305.
Step 4: N-Acetyl-L-glutamate 5-semialdehyde => N-Acetylornithine. N-Acetylornithine + 2-Oxoglutarate <=> N-Acetyl-L-glutamate 5-semialdehyde + L-Glutamate (R02283, EC 2.6.1.11). Catalysed by acetylornithine/N-succinyldiaminopimelate aminotransferase: G4Q83_01580.
Step 5: N-Acetylornithine + Carbamoyl phosphate => N-Acetyl-L-citrulline. Carbamoyl phosphate + N-Acetylornithine <=> Orthophosphate + N-Acetyl-L-citrulline (R07245, EC 2.1.3.9). Catalysed by N-acetylornithine carbamoyltransferase: G4Q83_12335.
Step 6: N-Acetyl-L-citrulline => L-Citrulline. N-Acetyl-L-citrulline + H2O <=> Acetate + L-Citrulline (R09107, EC 3.5.1.16). Catalysed by acetylornithine deacetylase: G4Q83_12320.
Step 7: L-Citrulline + L-Aspartate => N-(L-Arginino)succinate. ATP + L-Citrulline + L-Aspartate <=> AMP + Diphosphate + N-(L-Arginino)succinate (R01954, EC 6.3.4.5). Catalysed by argininosuccinate synthase: G4Q83_12330.
Step 8: N-(L-Arginino)succinate => L-Arginine + Fumarate. N-(L-Arginino)succinate <=> Fumarate + L-Arginine (R01086, EC 4.3.2.1). Catalysed by argininosuccinate lyase: G4Q83_12300.

Reaction sequence 5
Step 1: Phosphoenolpyruvate + D-Erythrose 4-phosphate => 2-Dehydro-3-deoxy-D-arabino-heptonate 7-phosphate. Phosphoenolpyruvate + D-Erythrose 4-phosphate + H2O <=> 2-Dehydro-3-deoxy-D-arabino-heptonate 7-phosphate + Orthophosphate (R01826, EC 2.5.1.54). Catalysed by 3-deoxy-7-phosphoheptulonate synthase: G4Q83_14790, G4Q83_16120.
Step 2: 2-Dehydro-3-deoxy-D-arabino-heptonate 7-phosphate => 3-Dehydroquinate. 2-Dehydro-3-deoxy-D-arabino-heptonate 7-phosphate <=> 3-Dehydroquinate + Orthophosphate (R03083, EC 4.2.3.4). Catalysed by 3-dehydroquinate synthase: G4Q83_03715.
Step 3: 3-Dehydroquinate => 3-Dehydroshikimate. 3-Dehydroquinate <=> 3-Dehydroshikimate + H2O (R03084, EC 4.2.1.10). Catalysed by 3-dehydroquinate dehydratase I: G4Q83_17365, G4Q83_17855; 3-dehydroquinate dehydratase II: aroQ (G4Q83_00480).
Step 4: 3-Dehydroshikimate => Shikimate. Shikimate + NADP+ <=> 3-Dehydroshikimate + NADPH + H+ (R02413, EC 1.1.1.25). Catalysed by shikimate dehydrogenase: aroE (G4Q83_20755).
Step 5: Shikimate => Shikimate 3-phosphate. ATP + Shikimate <=> ADP + Shikimate 3-phosphate (R02412, EC 2.7.1.71). Catalysed by shikimate kinase: G4Q83_03720.
Step 6: Shikimate 3-phosphate => 5-O-(1-Carboxyvinyl)-3-phosphoshikimate. Phosphoenolpyruvate + Shikimate 3-phosphate <=> Orthophosphate + 5-O-(1-Carboxyvinyl)-3-phosphoshikimate (R03460, EC 2.5.1.19). Catalysed by 3-phosphoshikimate 1-carboxyvinyltransferase: aroA (G4Q83_05620).
Step 7: 5-O-(1-Carboxyvinyl)-3-phosphoshikimate => Chorismate. 5-O-(1-Carboxyvinyl)-3-phosphoshikimate <=> Chorismate + Orthophosphate (R01714, EC 4.2.3.5). Catalysed by chorismate synthase: aroC (G4Q83_02015).

Reaction sequence 6
Step 1: Chorismate => Anthranilate. Chorismate + Ammonia <=> Anthranilate + Pyruvate + H2O (R00985, EC 4.1.3.27). Catalysed by anthranilate synthase component I: G4Q83_16890; anthranilate synthase component II: G4Q83_17555. Alternatively: Chorismate + L-Glutamine <=> Anthranilate + Pyruvate + L-Glutamate (R00986, EC 4.1.3.27). Catalysed by anthranilate synthase component I: G4Q83_16890; anthranilate synthase component II: G4Q83_17555.
Step 2: Anthranilate => N-(5-Phospho-D-ribosyl)anthranilate. N-(5-Phospho-D-ribosyl)anthranilate + Diphosphate <=> Anthranilate + 5-Phospho-alpha-D-ribose 1-diphosphate (R01073, EC 2.4.2.18). Catalysed by anthranilate phosphoribosyltransferase: trpD (G4Q83_17565).
Step 3: N-(5-Phospho-D-ribosyl)anthranilate <=> 1-(2-Carboxyphenylamino)-1-deoxy-D-ribulose 5-phosphate (R03509, EC 5.3.1.24). Catalysed by phosphoribosylanthranilate isomerase: G4Q83_02045.
Step 4: 1-(2-Carboxyphenylamino)-1-deoxy-D-ribulose 5-phosphate => Indoleglycerol phosphate. 1-(2-Carboxyphenylamino)-1-deoxy-D-ribulose 5-phosphate <=> Indoleglycerol phosphate + CO2 + H2O (R03508, EC 4.1.1.48). Catalysed by indole-3-glycerol phosphate synthase: trpC (G4Q83_17570).
Step 5: Indoleglycerol phosphate => L-Tryptophan. L-Serine + Indoleglycerol phosphate <=> L-Tryptophan + D-Glyceraldehyde 3-phosphate + H2O (R02722, EC 4.2.1.20). Catalysed by tryptophan synthase alpha chain: G4Q83_02065; tryptophan synthase beta chain: trpB (G4Q83_02055).

Reaction sequence 7
Step 1: Glycerone phosphate <=> D-Glyceraldehyde 3-phosphate. D-Glyceraldehyde 3-phosphate <=> Glycerone phosphate (R01015, EC 5.3.1.1). Catalysed by triosephosphate isomerase (TIM): G4Q83_02160.
Step 2: D-Glyceraldehyde 3-phosphate <=> 3-Phospho-D-glyceroyl phosphate. D-Glyceraldehyde 3-phosphate + Orthophosphate + NAD+ <=> 3-Phospho-D-glyceroyl phosphate + NADH + H+ (R01061, EC 1.2.1.12). Catalysed by glyceraldehyde 3-phosphate dehydrogenase (phosphorylating): gap (G4Q83_15080).
Step 3: 3-Phospho-D-glyceroyl phosphate <=> 3-Phospho-D-glycerate. ATP + 3-Phospho-D-glycerate <=> ADP + 3-Phospho-D-glyceroyl phosphate (R01512, EC 2.7.2.3). Catalysed by phosphoglycerate kinase: G4Q83_15045.
Step 4: 3-Phospho-D-glycerate <=> 2-Phospho-D-glycerate. 2-Phospho-D-glycerate <=> 3-Phospho-D-glycerate (R01518, EC 5.4.2.11). Catalysed by 2,3-bisphosphoglycerate-dependent phosphoglycerate mutase: gpmA (G4Q83_04430).
Step 5: 2-Phospho-D-glycerate <=> Phosphoenolpyruvate. 2-Phospho-D-glycerate <=> Phosphoenolpyruvate + H2O (R00658, EC 4.2.1.11). Catalysed by enolase 1/2/3: eno (G4Q83_11700).
Step 6: Phosphoenolpyruvate => Pyruvate. ATP + Pyruvate <=> ADP + Phosphoenolpyruvate (R00200, EC 2.7.1.40). Catalysed by pyruvate kinase: pyk (G4Q83_15030).

Reaction sequence 8
Step 1: L-Aspartate => 4-Phospho-L-aspartate. Reaction R00480 (thrA, G4Q83_06625), as in step 1 of reaction sequence 2.
Step 2: 4-Phospho-L-aspartate => L-Aspartate 4-semialdehyde. Reaction R02291 (G4Q83_02025), as in step 2 of reaction sequence 2.
Step 3: L-Aspartate 4-semialdehyde => L-Homoserine. L-Homoserine + NAD+ <=> L-Aspartate 4-semialdehyde + NADH + H+ (R01773, EC 1.1.1.3). Catalysed by homoserine dehydrogenase: G4Q83_03630; bifunctional aspartokinase / homoserine dehydrogenase 1: thrA. Alternatively: L-Homoserine + NADP+ <=> L-Aspartate 4-semialdehyde + NADPH + H+ (R01775, EC 1.1.1.3). Catalysed by homoserine dehydrogenase: G4Q83_03630; bifunctional aspartokinase / homoserine dehydrogenase 1: thrA.
Step 4: L-Homoserine => O-Phospho-L-homoserine. ATP + L-Homoserine <=> ADP + O-Phospho-L-homoserine (R01771, EC 2.7.1.39). Catalysed by homoserine kinase: G4Q83_09555.
Step 5: O-Phospho-L-homoserine => L-Threonine. O-Phospho-L-homoserine + H2O <=> L-Threonine + Orthophosphate (R01466, EC 4.2.3.1). Catalysed by threonine synthase: thrC (G4Q83_07550).

Reaction sequence 9
Step 1: D-Fructose 6-phosphate + D-Glyceraldehyde 3-phosphate <=> D-Erythrose 4-phosphate + D-Xylulose 5-phosphate (R01067, EC 2.2.1.1). Catalysed by transketolase: tkt (G4Q83_10905).
Step 2: D-Erythrose 4-phosphate + D-Fructose 6-phosphate <=> Sedoheptulose 7-phosphate + D-Glyceraldehyde 3-phosphate. Sedoheptulose 7-phosphate + D-Glyceraldehyde 3-phosphate <=> D-Erythrose 4-phosphate + D-Fructose 6-phosphate (R08575, EC 2.2.1.2). Catalysed by transaldolase: G4Q83_22045.
Step 3: Sedoheptulose 7-phosphate + D-Glyceraldehyde 3-phosphate <=> D-Ribose 5-phosphate + D-Xylulose 5-phosphate (R01641, EC 2.2.1.1). Catalysed by transketolase: tkt.
Step 4: D-Xylulose 5-phosphate <=> D-Ribulose 5-phosphate. D-Ribulose 5-phosphate <=> D-Xylulose 5-phosphate (R01529, EC 5.1.3.1). Catalysed by ribulose-phosphate 3-epimerase: G4Q83_16910.
Step 5: D-Ribulose 5-phosphate <=> D-Ribose 5-phosphate. D-Ribose 5-phosphate <=> D-Ribulose 5-phosphate (R01056, EC 5.3.1.6). Catalysed by ribose 5-phosphate isomerase A: rpiA (G4Q83_03910).

Reaction sequence 10
Step 1: Oxaloacetate + Acetyl-CoA => Citrate. Citrate + CoA <=> Acetyl-CoA + H2O + Oxaloacetate (R00351, EC 2.3.3.1, 2.3.3.5). Catalysed by citrate synthase: G4Q83_09020, G4Q83_11085; 2-methylcitrate synthase: prpC (G4Q83_09005).
Step 2: Citrate => Isocitrate. Citrate <=> cis-Aconitate + H2O (R01325, EC 4.2.1.3). Catalysed by aconitate hydratase: acnA (G4Q83_04825); aconitate hydratase 2 / 2-methylisocitrate dehydratase: acnB (G4Q83_04840). Then: Isocitrate <=> cis-Aconitate + H2O (R01900, EC 4.2.1.3). Catalysed by aconitate hydratase: acnA; aconitate hydratase 2 / 2-methylisocitrate dehydratase: acnB. Alternatively: Citrate <=> Isocitrate (R01324, EC 4.2.1.3). Catalysed by aconitate hydratase: acnA; aconitate hydratase 2 / 2-methylisocitrate dehydratase: acnB.
Step 3: Isocitrate => 2-Oxoglutarate. Isocitrate + NADP+ <=> Oxalosuccinate + NADPH + H+ (R01899, EC 1.1.1.42). Catalysed by isocitrate dehydrogenase: G4Q83_19875. Then: Oxalosuccinate <=> 2-Oxoglutarate + CO2 (R00268, EC 1.1.1.42). Catalysed by isocitrate dehydrogenase: G4Q83_19875. Alternatively: Isocitrate + NADP+ <=> 2-Oxoglutarate + CO2 + NADPH + H+ (R00267, EC 1.1.1.42). Catalysed by isocitrate dehydrogenase: G4Q83_19875. Alternatively: Isocitrate + NAD+ <=> 2-Oxoglutarate + CO2 + NADH + H+ (R00709, EC 1.1.1.41). Catalysed by isocitrate dehydrogenase (NAD+): G4Q83_14510.

Reaction sequence 11
Step 1: Chorismate <=> Prephenate (R01715, EC 5.4.99.5). Catalysed by chorismate mutase: G4Q83_02750; chorismate mutase / prephenate dehydratase: pheA (G4Q83_05615).
Step 2: Prephenate => Phenylpyruvate. Prephenate <=> Phenylpyruvate + H2O + CO2 (R01373, EC 4.2.1.51, 4.2.1.91). Catalysed by cyclohexadienyl dehydratase: G4Q83_17425; chorismate mutase / prephenate dehydratase: pheA.
Step 3: Phenylpyruvate => L-Phenylalanine. L-Phenylalanine + 2-Oxoglutarate <=> Phenylpyruvate + L-Glutamate (R00694, EC 2.6.1.57, 2.6.1.9). Catalysed by histidinol-phosphate aminotransferase: G4Q83_01610, G4Q83_07615, G4Q83_18785; aromatic-amino-acid transaminase: G4Q83_17165.

Reaction sequence 12
Step 1: Chorismate => Prephenate. Reaction R01715 (G4Q83_02750, pheA), as in step 1 of reaction sequence 11.
Step 2: Prephenate => 3-(4-Hydroxyphenyl)pyruvate. Prephenate + NAD+ <=> 3-(4-Hydroxyphenyl)pyruvate + CO2 + NADH + H+ (R01728, EC 1.3.1.12). Catalysed by prephenate dehydrogenase: G4Q83_11330.
Step 3: 3-(4-Hydroxyphenyl)pyruvate => L-Tyrosine. L-Tyrosine + 2-Oxoglutarate <=> 3-(4-Hydroxyphenyl)pyruvate + L-Glutamate (R00734, EC 2.6.1.57, 2.6.1.9). Catalysed by histidinol-phosphate aminotransferase: G4Q83_01610, G4Q83_07615, G4Q83_18785; aromatic-amino-acid transaminase: G4Q83_17165.

Reaction sequence 13
Step 1: L-Glutamate => L-Glutamyl 5-phosphate. ATP + L-Glutamate <=> ADP + L-Glutamyl 5-phosphate (R00239, EC 2.7.2.11). Catalysed by glutamate 5-kinase: proB (G4Q83_12290).
Step 2: L-Glutamyl 5-phosphate => L-Glutamate 5-semialdehyde. L-Glutamate 5-semialdehyde + Orthophosphate + NADP+ <=> L-Glutamyl 5-phosphate + NADPH + H+ (R03313, EC 1.2.1.41). Catalysed by glutamate-5-semialdehyde dehydrogenase: G4Q83_12285.
Step 3: L-Glutamate 5-semialdehyde => (S)-1-Pyrroline-5-carboxylate. L-Glutamate 5-semialdehyde <=> (S)-1-Pyrroline-5-carboxylate + H2O (R03314). Non-enzymatic.
Step 4: (S)-1-Pyrroline-5-carboxylate => L-Proline. L-Proline + NADP+ <=> (S)-1-Pyrroline-5-carboxylate + NADPH + H+ (R01251, EC 1.5.1.2). Catalysed by pyrroline-5-carboxylate reductase: G4Q83_03815.

Reaction sequence 14
Step 1: L-Serine + L-Homocysteine => L-Cystathionine. L-Serine + L-Homocysteine <=> L-Cystathionine + H2O (R01290, EC 4.2.1.22). Catalysed by cystathionine beta-synthase: G4Q83_09155.
Step 2: L-Cystathionine => L-Cysteine. L-Cystathionine + H2O <=> L-Cysteine + Ammonia + 2-Oxobutanoate (R01001, EC 4.4.1.1). Catalysed by cystathionine gamma-lyase: G4Q83_09150.

Reaction sequence 15 (genes listed for only part of it)
Step 1: L-Aspartate => 4-Phospho-L-aspartate. Reaction R00480 (thrA, G4Q83_06625), as in step 1 of reaction sequence 2.
Step 2: 4-Phospho-L-aspartate => L-Aspartate 4-semialdehyde. Reaction R02291 (G4Q83_02025), as in step 2 of reaction sequence 2.
Step 3: L-Aspartate 4-semialdehyde => L-Homoserine. Reaction R01773 (G4Q83_03630, thrA), as in step 3 of reaction sequence 8. Alternatively: Reaction R01775 (G4Q83_03630, thrA), as in step 3 of reaction sequence 8.
Step 4: L-Homoserine => O-Succinyl-L-homoserine. Succinyl-CoA + L-Homoserine <=> CoA + O-Succinyl-L-homoserine (R01777, EC 2.3.1.46). Catalysed by homoserine O-acetyltransferase/O-succinyltransferase: G4Q83_03620, G4Q83_05450.
Step 5: O-Succinyl-L-homoserine => L-Cystathionine. O-Succinyl-L-homoserine + L-Cysteine <=> L-Cystathionine + Succinate (R03260, EC 2.5.1.48). Catalysed by cystathionine gamma-synthase: G4Q83_03625.
Step 6: From the product of step 3: L-Homoserine => O-Phospho-L-homoserine. Reaction R01771 (G4Q83_09555), as in step 4 of reaction sequence 8.
Step 7: O-Phospho-L-homoserine => L-Cystathionine. Reaction R13363.
Step 8: L-Cystathionine => L-Homocysteine. Reaction R01286.
Step 9: L-Homocysteine => L-Methionine. 5-Methyltetrahydrofolate + L-Homocysteine <=> Tetrahydrofolate + L-Methionine (R00946, EC 2.1.1.13). Catalysed by 5-methyltetrahydrofolate--homocysteine methyltransferase: G4Q83_10395, metH (G4Q83_10400). Alternatively: 5-Methyltetrahydropteroyltri-L-glutamate + L-Homocysteine <=> Tetrahydropteroyltri-L-glutamate + L-Methionine (R04405, EC 2.1.1.14). Catalysed by 5-methyltetrahydropteroyltriglutamate--homocysteine methyltransferase: metE (G4Q83_21590).

Reaction sequence 16 (genes listed for only part of it)
Step 1: Pyruvate => (R)-2-Methylmalate. Reaction R07399.
Step 2: (R)-2-Methylmalate => 2-Methylmaleate. (R)-2-Methylmalate <=> 2-Methylmaleate + H2O (R03896, EC 4.2.1.35). Catalysed by 3-isopropylmalate/(R)-2-methylmalate dehydratase large subunit: leuC (G4Q83_16740); 3-isopropylmalate/(R)-2-methylmalate dehydratase small subunit: leuD (G4Q83_16735).
Step 3: 2-Methylmaleate => D-erythro-3-Methylmalate. 2-Methylmaleate + H2O <=> D-erythro-3-Methylmalate (R03898, EC 4.2.1.35). Catalysed by 3-isopropylmalate/(R)-2-methylmalate dehydratase large subunit: leuC; 3-isopropylmalate/(R)-2-methylmalate dehydratase small subunit: leuD.
Step 4: D-erythro-3-Methylmalate => 2-Oxobutanoate. 2-Oxobutanoate + CO2 + NADH + H+ <=> D-erythro-3-Methylmalate + NAD+ (R00994, EC 1.1.1.85). Catalysed by 3-isopropylmalate dehydrogenase: leuB (G4Q83_16730).

Reaction sequence 17 (genes listed for only part of it)
Step 1: 3-Phospho-D-glycerate <=> 3-Phosphonooxypyruvate. 3-Phospho-D-glycerate + NAD+ <=> 3-Phosphonooxypyruvate + NADH + H+ (R01513, EC 1.1.1.95). Catalysed by D-3-phosphoglycerate dehydrogenase / 2-oxoglutarate reductase: serA (G4Q83_07765).
Step 2: 3-Phosphonooxypyruvate <=> O-Phospho-L-serine. O-Phospho-L-serine + 2-Oxoglutarate <=> 3-Phosphonooxypyruvate + L-Glutamate (R04173, EC 2.6.1.52). Catalysed by phosphoserine aminotransferase: serC (G4Q83_05610).
Step 3: O-Phospho-L-serine => L-Serine. Reaction R00582.

Further reactions
* L-Threonine => 2-Oxobutanoate. L-Threonine <=> 2-Oxobutanoate + Ammonia (R00996, EC 4.3.1.19). Catalysed by threonine dehydratase: G4Q83_16755, G4Q83_19795.
* L-Methionine => S-Adenosyl-L-methionine. Orthophosphate + Diphosphate + S-Adenosyl-L-methionine <=> ATP + L-Methionine + H2O (R00177, EC 2.5.1.6). Catalysed by S-adenosylmethionine synthetase: G4Q83_20595.
* N-Acetylornithine => L-Ornithine. N-Acetylornithine + H2O <=> Acetate + L-Ornithine (R00669, EC 3.5.1.16). Catalysed by acetylornithine deacetylase: G4Q83_12320.
* D-Fructose 6-phosphate <=> D-Fructose 1,6-bisphosphate. ATP + D-Fructose 6-phosphate <=> ADP + D-Fructose 1,6-bisphosphate (R00756, EC 2.7.1.11). Catalysed by ATP-dependent phosphofructokinase / diphosphate-dependent phosphofructokinase: G4Q83_16055.
* D-Fructose 1,6-bisphosphate <=> D-Glyceraldehyde 3-phosphate. D-Fructose 1,6-bisphosphate <=> Glycerone phosphate + D-Glyceraldehyde 3-phosphate (R01068, EC 4.1.2.13). Catalysed by fructose-bisphosphate aldolase, class I: G4Q83_10825.
* Prephenate => L-Arogenate. Oxaloacetate + L-Arogenate <=> L-Aspartate + Prephenate (R01731, EC 2.6.1.57). Catalysed by aromatic-amino-acid transaminase: G4Q83_17165.
* L-Arogenate => L-Phenylalanine. L-Arogenate <=> L-Phenylalanine + H2O + CO2 (R00691, EC 4.2.1.51, 4.2.1.91). Catalysed by cyclohexadienyl dehydratase: G4Q83_17425; chorismate mutase / prephenate dehydratase: pheA.
* O-Acetyl-L-serine + Hydrogen sulfide => L-Cysteine. O-Acetyl-L-serine + Hydrogen sulfide <=> L-Cysteine + Acetate (R00897, EC 2.5.1.47). Catalysed by cysteine synthase: G4Q83_02900, cysK (G4Q83_10815).
* D-Ribose 5-phosphate => 5-Phospho-alpha-D-ribose 1-diphosphate. ATP + D-Ribose 5-phosphate <=> AMP + 5-Phospho-alpha-D-ribose 1-diphosphate (R01049, EC 2.7.6.1). Catalysed by ribose-phosphate pyrophosphokinase: G4Q83_00100.
* 3-Methyl-2-oxobutanoic acid => alpha-Isopropylmalate. alpha-Isopropylmalate + CoA <=> Acetyl-CoA + 3-Methyl-2-oxobutanoic acid + H2O (R01213, EC 2.3.3.13). Catalysed by 2-isopropylmalate synthase: G4Q83_16750.
* alpha-Isopropylmalate => (2R,3S)-3-Isopropylmalate. (2R,3S)-3-Isopropylmalate <=> alpha-Isopropylmalate (R10170, EC 4.2.1.33). Catalysed by 3-isopropylmalate/(R)-2-methylmalate dehydratase large subunit: leuC; 3-isopropylmalate/(R)-2-methylmalate dehydratase small subunit: leuD.
* (2R,3S)-3-Isopropylmalate => 4-Methyl-2-oxopentanoate. (2R,3S)-3-Isopropylmalate + NAD+ <=> 4-Methyl-2-oxopentanoate + CO2 + NADH + H+ (R10052, EC 1.1.1.85). Catalysed by 3-isopropylmalate dehydrogenase: leuB.
* L-Aspartate => L-Asparagine. ATP + L-Aspartate + L-Glutamine + H2O <=> AMP + Diphosphate + L-Asparagine + L-Glutamate (R00578, EC 6.3.5.4). Catalysed by asparagine synthase (glutamine-hydrolysing): G4Q83_07680, asnB (G4Q83_13305), asnB (G4Q83_17315), G4Q83_17430.
* L-Glutamate => L-Glutamine. ATP + L-Glutamate + Ammonia <=> ADP + Orthophosphate + L-Glutamine (R00253, EC 6.3.1.2). Catalysed by glutamine synthetase: G4Q83_09700, G4Q83_09710, glnA (G4Q83_19690).
* L-Glutamine => L-Glutamate. 2 L-Glutamate + NADP+ <=> L-Glutamine + 2-Oxoglutarate + NADPH + H+ (R00114, EC 1.4.1.13). Catalysed by glutamate synthase (NADPH) large chain: gltB (G4Q83_17605); glutamate synthase (NADPH) small chain: G4Q83_17610.
* Glycine <=> L-Serine. 5,10-Methylenetetrahydrofolate + Glycine + H2O <=> Tetrahydrofolate + L-Serine (R00945, EC 2.1.2.1). Catalysed by glycine hydroxymethyltransferase: G4Q83_14005.
* L-Serine => Pyruvate. L-Serine <=> Pyruvate + Ammonia (R00220, EC 4.3.1.17, 4.3.1.19). Catalysed by L-serine dehydratase: G4Q83_03645; threonine dehydratase: G4Q83_16755, G4Q83_19795.
* 2-Oxoglutarate <=> L-Glutamate. L-Alanine + 2-Oxoglutarate <=> Pyruvate + L-Glutamate (R00258, EC 2.6.1.2). Catalysed by alanine-synthesizing transaminase: G4Q83_20055.
* (S)-1-Pyrroline-5-carboxylate => L-Proline. L-Proline + NAD+ <=> (S)-1-Pyrroline-5-carboxylate + NADH + H+ (R01248, EC 1.5.1.2). Catalysed by pyrroline-5-carboxylate reductase: G4Q83_03815.
* O-Phospho-L-serine => L-Cysteine. O-Phospho-L-serine + Hydrogen sulfide <=> L-Cysteine + Orthophosphate (R07274, EC 2.5.1.47). Catalysed by cysteine synthase: G4Q83_02900, cysK.
* L-Phenylalanine => L-Tyrosine. Tetrahydrobiopterin + L-Phenylalanine + Oxygen <=> Dihydrobiopterin + L-Tyrosine + H2O (R01795, EC 1.14.16.1). Catalysed by phenylalanine-4-hydroxylase: G4Q83_18485.
* L-Histidinol => L-Histidine. L-Histidinol + 2 NAD+ + H2O <=> L-Histidine + 2 NADH + 2 H+ (R01158, EC 1.1.1.23). Catalysed by histidinol dehydrogenase: hisD.
* L-Leucine <=> 4-Methyl-2-oxopentanoate. L-Leucine + 2-Oxoglutarate <=> 4-Methyl-2-oxopentanoate + L-Glutamate (R01090, EC 2.6.1.42). Catalysed by branched-chain amino acid aminotransferase: G4Q83_22205.

Name of this pathway: Biosynthesis of amino acids - Xanthomonas theicola
KEGG pathway xth01230
Class: Pathway map

This map presents a modular architecture of the biosynthesis pathways of twenty amino acids, which may be viewed as consisting of the core part and its extensions. The core part is the KEGG module for conversion of three-carbon compounds from glyceraldehyde-3P to pyruvate, together with the pathways around serine and glycine. This KEGG module is the most conserved one in the KEGG MODULE database and is found in almost all the completely sequenced genomes. The extensions are the pathways containing the reaction modules RM001, RM033, RM032, and RM002 for biosynthesis of branched-chain amino acids (left) and basic amino acids (bottom), and the pathways for biosynthesis of histidine and aromatic amino acids (top right). It is interesting to note that the so-called essential amino acids that cannot be synthesized in human and other organisms generally appear in these extensions. Furthermore, the bottom extension of basic amino acids appears to be most divergent containing multiple pathways for lysine biosynthesis and multiple gene sets for arginine biosynthesis.

Modules complete in this genome
* Valine/isoleucine biosynthesis, pyruvate => valine / 2-oxobutanoate => isoleucine (M00019)
* Shikimate pathway, phosphoenolpyruvate + erythrose-4P => chorismate (M00022)
* Tryptophan biosynthesis, chorismate => tryptophan (M00023)
* Phenylalanine biosynthesis, chorismate => phenylpyruvate => phenylalanine (M00024)
* Tyrosine biosynthesis, chorismate => HPP => tyrosine (M00025)
* Histidine biosynthesis, PRPP => histidine (M00026)
* Ornithine biosynthesis, glutamate => ornithine (M00028)
* Cysteine biosynthesis, homocysteine + serine => cysteine (M00338)
* Citrate cycle, first carbon oxidation, oxaloacetate => 2-oxoglutarate (M00010)
* Glycolysis, core module involving three-carbon compounds (M00002)
* PRPP biosynthesis, ribose-5P => PRPP (M00005)
* Pentose phosphate pathway, non-oxidative phase, fructose-6P => ribose-5P (M00007)
* Proline biosynthesis, glutamate => proline (M00015)
* Lysine biosynthesis, succinyl-DAP pathway, aspartate => lysine (M00016)
* Threonine biosynthesis, aspartate => homoserine => threonine (M00018)
* Isoleucine biosynthesis, threonine => 2-oxobutanoate => isoleucine (M00570)
* Leucine biosynthesis, 2-oxoisovalerate => 2-oxoisocaproate (M00432)
* Arginine biosynthesis, glutamate => acetylcitrulline => arginine (M00845)
